BiGGr 562_61496: Purine metabolism
Organism: Escherichia coli (genome 562.61496)
3 reactions and 2 genes.
The model file names no subsystems; reactions are grouped by the subsystem or pathway that their identifiers have in BiGG, VMH, KEGG or MetaCyc, so a group may be only a fragment of its pathway.

1. guanylate cyclase (GUAC), EC 4.6.1.1, 4.6.1.2
   GTP(4-) → 3',5'-cyclic GMP(1-) + diphosphate(3-)  (cytosol)

2. guanosine-5'-triphosphate,3'-diphosphate diphosphatase (GDTP), EC 3.6.1.11, 3.6.1.40
   guanosine 3'-diphosphate 5'-triphosphate(7-) + H2O → hydron + phosphate + guanosine 3',5'-bis(diphosphate)(6-)  (cytosol)
   Genes: BKNJDOOD_00300

3. guanine deaminase (GUAD_1), EC 3.5.4.3
   guanine + H2O + hydron → ammonium + 7H-xanthine  (cytosol)
   Genes: BKNJDOOD_01498

Genes: BKNJDOOD_01498, BKNJDOOD_00300